AGORA2 Enterococcus faecium 9830091 5: Plant polysaccharide degradation
Organism: Enterococcus faecium 9830091 5
8 reactions and 4 genes.

1. arabinotriose arabinosidase, EC 3.2.1.55
   Arabinotriose + 2 H2O → 3 L-arabinose  (extracellular space)
   Genes: SGG_RS12305 or SGG_RS12280

2. Beta-2-1 fructan degradation, extracellular, EC 3.2.1.65
   2 H2O + Kestose (2 fru, 1 glc inulin-type fructo-oligosaccharide) → 2 D-Fructose + D-glucose  (extracellular space)

3. Beta-2-1 fructan degradation, extracellular, EC 3.2.1.65
   4 H2O + Kestopentaose (4 fru, 1 glc inulin-type fructo-oligosaccharide) → 4 D-Fructose + D-glucose  (extracellular space)

4. Beta-2-1 fructan degradation, extracellular, EC 3.2.1.65
   3 H2O + Kestotetraose (3 fru, 1 glc inulin-type fructo-oligosaccharide) → 3 D-Fructose + D-glucose  (extracellular space)

5. a-galactosidase (stachyose), EC 3.2.1.22
   H2O + Stachyose ⇌ D-Galactose + Raffinose  (cytosol)
   Genes: SGG_RS07500

6. Raffinose galactohydrolase, EC 3.2.1.22
   H2O + Raffinose → D-Galactose + Sucrose  (cytosol)
   Genes: SGG_RS07500

7. raffinose hydrolyzing enzyme, EC 3.2.1.26
   H2O + Raffinose → D-Fructose + Melibiose  (cytosol)
   Genes: SGG_RS04530

8. a-galactosidase (melibiose), EC 3.2.1.22
   H2O + Melibiose → D-Galactose + D-glucose  (cytosol)
   Genes: SGG_RS07500

Genes: SGG_RS12305, SGG_RS12280, SGG_RS07500, SGG_RS04530